C_symbiosum (DriesClose/Validation-PaRMMoSaHN): choline biosynthesis I
Organism: an organism or community that the file does not name
3 reactions and 1 gene.

1. S-Adenosyl-L-methionine:ethanolamine-phosphate N-methyltransferase (rxn01478_c0), EC 2.1.1.103
   S-Adenosyl-L-methionine + Phosphoethanolamine <-> H+ + S-Adenosyl-homocysteine + N-Methylethanolamine phosphate  (cytosol)
   Genes: NOEMGP_10800

2. S-Adenosyl-L-methionine:phosphodimethylethanolamine N-methyltransferase (rxn04682_c0), EC 2.1.1.103
   H+ + S-Adenosyl-homocysteine + Phosphocholine -> S-Adenosyl-L-methionine + Phosphodimethylethanolamine  (cytosol)
   Genes: NOEMGP_10800

3. S-Adenosyl-L-methionine:methylethanolamine phosphate N-methyltransferase (rxn04681_c0), EC 2.1.1.103
   S-Adenosyl-L-methionine + N-Methylethanolamine phosphate -> H+ + S-Adenosyl-homocysteine + Phosphodimethylethanolamine  (cytosol)
   Genes: NOEMGP_10800